One subsystem of 1919250.0 (lanl/friendlyNets), a genome-scale metabolic model of Truepera sp. bin119: 4 reactions and 5 genes.
The model file names no subsystems; reactions are grouped by the subsystem or pathway that their identifiers have in BiGG, VMH, KEGG or MetaCyc, so a group may be only a fragment of its pathway.

- HCN + H2S2O3 <-> Thiocyanate + H+ + Sulfite in the cytosol. thiosulfate:cyanide sulfurtranserase (EC 2.8.1.1), encoded by MCY4354649.1 or MCY4354628.1.
- 3 H2O + 3 NADP + H2S <-> 3 NADPH + 3 H+ + Sulfite in the cytosol. hydrogen-sulfide:NADP+ oxidoreductase (EC 1.8.1.2, 1.8.2.2), encoded by MCY4355880.1.
- 3-phosphoadenylylsulfate + trdrd -> Adenosine 3-5-bisphosphate + H+ + Sulfite + trdox in the cytosol. adenosine 3',5'-bisphosphate,sulfite:oxidized-thioredoxin oxidoreductase (3'-phosphoadenosine-5'-phosphosulfate -forming) (EC 1.8.4.8), encoded by MCY4355881.1 or MCY4355672.1.
- 5 H2O + 8 Cytochrome c3+ + H2S2O3 -> 2 Sulfate + 11 H+ + 8 Cytochrome c2+ in the cytosol. rxn40040_c0, no gene assigned.

Genes: MCY4354649.1, MCY4354628.1, MCY4355881.1, MCY4355672.1, MCY4355880.1

Subsystem: Sulfur metabolism